AGORA 1.03 Cellulosilyticum lentocellum DSM 5427: Lysine metabolism
Organism: Cellulosilyticum lentocellum DSM 5427
7 reactions and 8 genes.

reaction | equation | compartment | EC | gene rule | PMID
26DAPLLAT: L,L-diaminopimelate aminotransferase | LL-2,6-Diaminoheptanedioate + 2-Oxoglutarate <=> L-glutamate(1-) + H2O + H+ + 2,3,4,5-Tetrahydrodipicolinate | cytosol | - | g.2732.peg.2598 | -
ACCOALYS2: Lysine biosynthesis AAA pathway 2/AcetylCoA to Lysine | N2-Acetyl-L-aminoadipyl-delta-phosphate + NADPH => N2-Acetyl-L-aminoadipate semialdehyde + NADP+ + phosphate | cytosol | - | g.2732.peg.3358 or g.2732.peg.2907 | -
DAPE: diaminopimelate epimerase | LL-2,6-Diaminoheptanedioate <=> meso-2,6-Diaminoheptanedioate | cytosol | 5.1.1.7 | g.2732.peg.2791 | -
DAPDC: diaminopimelate decarboxylase | meso-2,6-Diaminoheptanedioate + H+ => CO2 + L-lysinium(1+) | cytosol | 4.1.1.20 | g.2732.peg.1449 | -
LYSAM: Lysine 2,3-aminomutase (EC 5.4.3.2) | L-lysinium(1+) <=> (3S)-3,6-Diaminohexanoate | cytosol | 5.4.3.2 | g.2732.peg.3395 | -
LYSDC: lysine decarboxylase | H+ + L-lysinium(1+) => 1,5-Diaminopentane + CO2 | cytosol | 4.1.1.18 | g.2732.peg.2333 or g.2732.peg.3219 | -
L2A6ODs: L-2-Amino-6-oxopimelate conversion to 2,3,4,5-Tetrahydrodipicolinate (spontaneous) | L-2-Amino-6-oxopimelate => H2O + H+ + 2,3,4,5-Tetrahydrodipicolinate | cytosol | - | unknown gene | -

Genes: g.2732.peg.2598, g.2732.peg.3358, g.2732.peg.2907, g.2732.peg.1449, g.2732.peg.2791, g.2732.peg.3395, g.2732.peg.2333, g.2732.peg.3219